# Biosynthesis of amino acids - Lysobacter yananisis
KEGG pathway lya01230
Organism: Lysobacter yananisis (Prokaryotes > Bacteria > other Gammaproteobacteria > Lysobacter)
Genes are placed on KEGG's reference pathway by orthology. The organism may not use every step.
Class: Pathway map

This map presents a modular architecture of the biosynthesis pathways of twenty amino acids, which may be viewed as consisting of the core part and its extensions. The core part is the KEGG module for conversion of three-carbon compounds from glyceraldehyde-3P to pyruvate, together with the pathways around serine and glycine. This KEGG module is the most conserved one in the KEGG MODULE database and is found in almost all the completely sequenced genomes. The extensions are the pathways containing the reaction modules RM001, RM033, RM032, and RM002 for biosynthesis of branched-chain amino acids (left) and basic amino acids (bottom), and the pathways for biosynthesis of histidine and aromatic amino acids (top right). It is interesting to note that the so-called essential amino acids that cannot be synthesized in human and other organisms generally appear in these extensions. Furthermore, the bottom extension of basic amino acids appears to be most divergent containing multiple pathways for lysine biosynthesis and multiple gene sets for arginine biosynthesis.

## Valine/isoleucine biosynthesis, pyruvate => valine / 2-oxobutanoate => isoleucine (module M00019, complete in this genome)
1) Pyruvate => (S)-2-Acetolactate. (S)-2-Acetolactate + CO2 <=> 2 Pyruvate (R00226, EC 2.2.1.6). Catalysed by acetolactate synthase I/II/III large subunit: ilvG (RDV84_02425), RDV84_23415; acetolactate synthase II small subunit: RDV84_02430.
2) (S)-2-Acetolactate <=> 3-Hydroxy-3-methyl-2-oxobutanoic acid (R05071, EC 1.1.1.86). Catalysed by ketol-acid reductoisomerase: ilvC (RDV84_02420).
3) 3-Hydroxy-3-methyl-2-oxobutanoic acid => (R)-2,3-Dihydroxy-3-methylbutanoate. (R)-2,3-Dihydroxy-3-methylbutanoate + NADP+ <=> 3-Hydroxy-3-methyl-2-oxobutanoic acid + NADPH + H+ (R04440, EC 1.1.1.86). Catalysed by ketol-acid reductoisomerase: ilvC.
* Alternative to steps 2-3: (S)-2-Acetolactate => (R)-2,3-Dihydroxy-3-methylbutanoate. (R)-2,3-Dihydroxy-3-methylbutanoate + NADP+ <=> (S)-2-Acetolactate + NADPH + H+ (R04439, EC 1.1.1.86). Catalysed by ketol-acid reductoisomerase: ilvC.
4) (R)-2,3-Dihydroxy-3-methylbutanoate => 3-Methyl-2-oxobutanoic acid. (R)-2,3-Dihydroxy-3-methylbutanoate <=> 3-Methyl-2-oxobutanoic acid + H2O (R04441, EC 4.2.1.9). Catalysed by dihydroxy-acid dehydratase: RDV84_02415.
5) 3-Methyl-2-oxobutanoic acid <=> L-Valine. L-Valine + 2-Oxoglutarate <=> 3-Methyl-2-oxobutanoic acid + L-Glutamate (R01214, EC 2.6.1.42). Catalysed by branched-chain amino acid aminotransferase: RDV84_01520, RDV84_02435.
6) New starting compound: 2-Oxobutanoate => (S)-2-Aceto-2-hydroxybutanoate. Pyruvate + 2-Oxobutanoate <=> (S)-2-Aceto-2-hydroxybutanoate + CO2 (R08648, EC 2.2.1.6). Catalysed by acetolactate synthase I/II/III large subunit: ilvG, RDV84_23415; acetolactate synthase II small subunit: RDV84_02430.
7) (S)-2-Aceto-2-hydroxybutanoate <=> (R)-3-Hydroxy-3-methyl-2-oxopentanoate (R05069, EC 1.1.1.86). Catalysed by ketol-acid reductoisomerase: ilvC.
8) (R)-3-Hydroxy-3-methyl-2-oxopentanoate => (R)-2,3-Dihydroxy-3-methylpentanoate. (R)-2,3-Dihydroxy-3-methylpentanoate + NADP+ <=> (R)-3-Hydroxy-3-methyl-2-oxopentanoate + NADPH + H+ (R05068, EC 1.1.1.86). Catalysed by ketol-acid reductoisomerase: ilvC.
9) (R)-2,3-Dihydroxy-3-methylpentanoate => (S)-3-Methyl-2-oxopentanoic acid. (R)-2,3-Dihydroxy-3-methylpentanoate <=> (S)-3-Methyl-2-oxopentanoic acid + H2O (R05070, EC 4.2.1.9). Catalysed by dihydroxy-acid dehydratase: RDV84_02415.
10) (S)-3-Methyl-2-oxopentanoic acid <=> L-Isoleucine. L-Isoleucine + 2-Oxoglutarate <=> (S)-3-Methyl-2-oxopentanoic acid + L-Glutamate (R02199, EC 2.6.1.42). Catalysed by branched-chain amino acid aminotransferase: RDV84_01520, RDV84_02435.

## Lysine biosynthesis, succinyl-DAP pathway, aspartate => lysine (module M00016, complete in this genome)
1) L-Aspartate => 4-Phospho-L-aspartate. ATP + L-Aspartate <=> ADP + 4-Phospho-L-aspartate (R00480, EC 2.7.2.4). Catalysed by bifunctional aspartokinase / homoserine dehydrogenase 1: thrA (RDV84_02395); bifunctional diaminopimelate decarboxylase / aspartate kinase: RDV84_14260.
2) 4-Phospho-L-aspartate => L-Aspartate 4-semialdehyde. L-Aspartate 4-semialdehyde + Orthophosphate + NADP+ <=> 4-Phospho-L-aspartate + NADPH + H+ (R02291, EC 1.2.1.11). Catalysed by aspartate-semialdehyde dehydrogenase: RDV84_21470.
3) L-Aspartate 4-semialdehyde => (2S,4S)-4-Hydroxy-2,3,4,5-tetrahydrodipicolinate. L-Aspartate 4-semialdehyde + Pyruvate <=> (2S,4S)-4-Hydroxy-2,3,4,5-tetrahydrodipicolinate + H2O (R10147, EC 4.3.3.7). Catalysed by 4-hydroxy-tetrahydrodipicolinate synthase: RDV84_14390, dapA (RDV84_16655).
4) (2S,4S)-4-Hydroxy-2,3,4,5-tetrahydrodipicolinate => 2,3,4,5-Tetrahydrodipicolinate. 2,3,4,5-Tetrahydrodipicolinate + NAD+ + H2O <=> (2S,4S)-4-Hydroxy-2,3,4,5-tetrahydrodipicolinate + NADH + H+ (R04198, EC 1.17.1.8). Catalysed by 4-hydroxy-tetrahydrodipicolinate reductase: dapB (RDV84_21025). Alternatively: 2,3,4,5-Tetrahydrodipicolinate + NADP+ + H2O <=> (2S,4S)-4-Hydroxy-2,3,4,5-tetrahydrodipicolinate + NADPH + H+ (R04199, EC 1.17.1.8). Catalysed by 4-hydroxy-tetrahydrodipicolinate reductase: dapB.
5) 2,3,4,5-Tetrahydrodipicolinate => N-Succinyl-2-L-amino-6-oxoheptanedioate. Succinyl-CoA + 2,3,4,5-Tetrahydrodipicolinate + H2O <=> CoA + N-Succinyl-2-L-amino-6-oxoheptanedioate (R04365, EC 2.3.1.117). Catalysed by 2,3,4,5-tetrahydropyridine-2,6-dicarboxylate N-succinyltransferase: dapD (RDV84_15925).
6) N-Succinyl-2-L-amino-6-oxoheptanedioate => N-Succinyl-LL-2,6-diaminoheptanedioate. N-Succinyl-LL-2,6-diaminoheptanedioate + 2-Oxoglutarate <=> N-Succinyl-2-L-amino-6-oxoheptanedioate + L-Glutamate (R04475, EC 2.6.1.17). Catalysed by acetylornithine/N-succinyldiaminopimelate aminotransferase: RDV84_02220.
7) N-Succinyl-LL-2,6-diaminoheptanedioate => LL-2,6-Diaminoheptanedioate. N-Succinyl-LL-2,6-diaminoheptanedioate + H2O <=> Succinate + LL-2,6-Diaminoheptanedioate (R02734, EC 3.5.1.18). Catalysed by succinyl-diaminopimelate desuccinylase: dapE (RDV84_15940).
8) LL-2,6-Diaminoheptanedioate <=> meso-2,6-Diaminoheptanedioate (R02735, EC 5.1.1.7). Catalysed by diaminopimelate epimerase: dapF (RDV84_10490).
9) meso-2,6-Diaminoheptanedioate => L-Lysine. meso-2,6-Diaminoheptanedioate <=> L-Lysine + CO2 (R00451, EC 4.1.1.20). Catalysed by bifunctional diaminopimelate decarboxylase / aspartate kinase: RDV84_14260.

## Methionine biosynthesis, aspartate => homoserine => methionine (module M00017, complete in this genome)
1) L-Aspartate => 4-Phospho-L-aspartate. Reaction R00480 (thrA, RDV84_14260), as in step 1 of module M00016.
2) 4-Phospho-L-aspartate => L-Aspartate 4-semialdehyde. Reaction R02291 (RDV84_21470), as in step 2 of module M00016.
3) L-Aspartate 4-semialdehyde => L-Homoserine. L-Homoserine + NAD+ <=> L-Aspartate 4-semialdehyde + NADH + H+ (R01773, EC 1.1.1.3). Catalysed by homoserine dehydrogenase: RDV84_01075; bifunctional aspartokinase / homoserine dehydrogenase 1: thrA. Alternatively: L-Homoserine + NADP+ <=> L-Aspartate 4-semialdehyde + NADPH + H+ (R01775, EC 1.1.1.3). Catalysed by homoserine dehydrogenase: RDV84_01075; bifunctional aspartokinase / homoserine dehydrogenase 1: thrA.
4) L-Homoserine => O-Succinyl-L-homoserine. Succinyl-CoA + L-Homoserine <=> CoA + O-Succinyl-L-homoserine (R01777, EC 2.3.1.46). Catalysed by homoserine O-acetyltransferase/O-succinyltransferase: RDV84_01085, RDV84_18245.
5) O-Succinyl-L-homoserine => L-Cystathionine. O-Succinyl-L-homoserine + L-Cysteine <=> L-Cystathionine + Succinate (R03260, EC 2.5.1.48). Catalysed by cystathionine gamma-synthase: RDV84_01080.
6) From the product of step 3: L-Homoserine => O-Phospho-L-homoserine. ATP + L-Homoserine <=> ADP + O-Phospho-L-homoserine (R01771, EC 2.7.1.39). Catalysed by homoserine kinase: RDV84_02400.
7) O-Phospho-L-homoserine => L-Cystathionine. Reaction R13363. No gene is listed for this step.
8) L-Cystathionine => L-Homocysteine. L-Cystathionine + H2O <=> L-Homocysteine + Ammonia + Pyruvate (R01286, EC 4.4.1.13). Catalysed by cysteine-S-conjugate beta-lyase: RDV84_03320.
9) L-Homocysteine => L-Methionine. 5-Methyltetrahydrofolate + L-Homocysteine <=> Tetrahydrofolate + L-Methionine (R00946, EC 2.1.1.13). Catalysed by 5-methyltetrahydrofolate--homocysteine methyltransferase: metH (RDV84_18895), RDV84_18900. Alternatively: 5-Methyltetrahydropteroyltri-L-glutamate + L-Homocysteine <=> Tetrahydropteroyltri-L-glutamate + L-Methionine (R04405, EC 2.1.1.14). Catalysed by 5-methyltetrahydropteroyltriglutamate--homocysteine methyltransferase: metE (RDV84_01785).

## Histidine biosynthesis, PRPP => histidine (module M00026, complete in this genome)
1) 5-Phospho-alpha-D-ribose 1-diphosphate => 1-(5-Phospho-D-ribosyl)-ATP. 1-(5-Phospho-D-ribosyl)-ATP + Diphosphate <=> ATP + 5-Phospho-alpha-D-ribose 1-diphosphate (R01071, EC 2.4.2.17). Catalysed by ATP phosphoribosyltransferase: hisG (RDV84_22590).
2) 1-(5-Phospho-D-ribosyl)-ATP => Phosphoribosyl-AMP. 1-(5-Phospho-D-ribosyl)-ATP + H2O <=> Phosphoribosyl-AMP + Diphosphate (R04035, EC 3.6.1.31). Catalysed by phosphoribosyl-AMP cyclohydrolase / phosphoribosyl-ATP pyrophosphohydrolase: hisIE (RDV84_22555).
3) Phosphoribosyl-AMP => 5-(5-Phospho-D-ribosylaminoformimino)-1-(5-phosphoribosyl)-imidazole-4-carboxamide. Phosphoribosyl-AMP + H2O <=> 5-(5-Phospho-D-ribosylaminoformimino)-1-(5-phosphoribosyl)-imidazole-4-carboxamide (R04037, EC 3.5.4.19). Catalysed by phosphoribosyl-AMP cyclohydrolase / phosphoribosyl-ATP pyrophosphohydrolase: hisIE.
4) 5-(5-Phospho-D-ribosylaminoformimino)-1-(5-phosphoribosyl)-imidazole-4-carboxamide <=> N-(5'-Phospho-D-1'-ribulosylformimino)-5-amino-1-(5''-phospho-D-ribosyl)-4-imidazolecarboxamide (R04640, EC 5.3.1.16). Catalysed by phosphoribosylformimino-5-aminoimidazole carboxamide ribotide isomerase: hisA (RDV84_22565).
5) N-(5'-Phospho-D-1'-ribulosylformimino)-5-amino-1-(5''-phospho-D-ribosyl)-4-imidazolecarboxamide => D-erythro-1-(Imidazol-4-yl)glycerol 3-phosphate. N-(5'-Phospho-D-1'-ribulosylformimino)-5-amino-1-(5''-phospho-D-ribosyl)-4-imidazolecarboxamide + L-Glutamine <=> D-erythro-1-(Imidazol-4-yl)glycerol 3-phosphate + 1-(5'-Phosphoribosyl)-5-amino-4-imidazolecarboxamide + L-Glutamate (R04558, EC 4.3.2.10). Catalysed by imidazole glycerol-phosphate synthase subunit HisF: hisF (RDV84_22560); imidazole glycerol-phosphate synthase subunit HisH: hisH (RDV84_22570).
6) D-erythro-1-(Imidazol-4-yl)glycerol 3-phosphate => 3-(Imidazol-4-yl)-2-oxopropyl phosphate. D-erythro-1-(Imidazol-4-yl)glycerol 3-phosphate <=> 3-(Imidazol-4-yl)-2-oxopropyl phosphate + H2O (R03457, EC 4.2.1.19). Catalysed by imidazoleglycerol-phosphate dehydratase / histidinol-phosphatase: hisB (RDV84_22575).
7) 3-(Imidazol-4-yl)-2-oxopropyl phosphate => L-Histidinol phosphate. L-Histidinol phosphate + 2-Oxoglutarate <=> 3-(Imidazol-4-yl)-2-oxopropyl phosphate + L-Glutamate (R03243, EC 2.6.1.9). Catalysed by histidinol-phosphate aminotransferase: hisC (RDV84_17550), hisC (RDV84_22580).
8) L-Histidinol phosphate => L-Histidinol. L-Histidinol phosphate + H2O <=> L-Histidinol + Orthophosphate (R03013, EC 3.1.3.15). Catalysed by imidazoleglycerol-phosphate dehydratase / histidinol-phosphatase: hisB.
9) L-Histidinol => L-Histidinal. L-Histidinol + NAD+ <=> L-Histidinal + NADH + H+ (R03012, EC 1.1.1.23). Catalysed by histidinol dehydrogenase: hisD (RDV84_22585).
10) L-Histidinal => L-Histidine. L-Histidinal + H2O + NAD+ <=> L-Histidine + NADH + H+ (R01163, EC 1.1.1.23). Catalysed by histidinol dehydrogenase: hisD.

## Arginine biosynthesis, glutamate => acetylcitrulline => arginine (module M00845, complete in this genome)
1) L-Glutamate => N-Acetyl-L-glutamate. Acetyl-CoA + L-Glutamate <=> CoA + N-Acetyl-L-glutamate (R00259, EC 2.3.1.1). Catalysed by amino-acid N-acetyltransferase: arsN2 (RDV84_04490); bifunctional N-acetylglutamate synthase/kinase: RDV84_22880.
2) N-Acetyl-L-glutamate => N-Acetyl-L-glutamate 5-phosphate. ATP + N-Acetyl-L-glutamate <=> ADP + N-Acetyl-L-glutamate 5-phosphate (R02649, EC 2.7.2.8). Catalysed by bifunctional N-acetylglutamate synthase/kinase: RDV84_22880.
3) N-Acetyl-L-glutamate 5-phosphate => N-Acetyl-L-glutamate 5-semialdehyde. N-Acetyl-L-glutamate 5-semialdehyde + Orthophosphate + NADP+ <=> N-Acetyl-L-glutamate 5-phosphate + NADPH + H+ (R03443, EC 1.2.1.38). Catalysed by N-acetyl-gamma-glutamyl-phosphate reductase: argC (RDV84_22870).
4) N-Acetyl-L-glutamate 5-semialdehyde => N-Acetylornithine. N-Acetylornithine + 2-Oxoglutarate <=> N-Acetyl-L-glutamate 5-semialdehyde + L-Glutamate (R02283, EC 2.6.1.11). Catalysed by acetylornithine/N-succinyldiaminopimelate aminotransferase: RDV84_02220.
5) N-Acetylornithine + Carbamoyl phosphate => N-Acetyl-L-citrulline. Carbamoyl phosphate + N-Acetylornithine <=> Orthophosphate + N-Acetyl-L-citrulline (R07245, EC 2.1.3.9). Catalysed by N-acetylornithine carbamoyltransferase: RDV84_22895.
6) N-Acetyl-L-citrulline => L-Citrulline. N-Acetyl-L-citrulline + H2O <=> Acetate + L-Citrulline (R09107, EC 3.5.1.16). Catalysed by acetylornithine deacetylase: RDV84_22885.
7) L-Citrulline + L-Aspartate => N-(L-Arginino)succinate. ATP + L-Citrulline + L-Aspartate <=> AMP + Diphosphate + N-(L-Arginino)succinate (R01954, EC 6.3.4.5). Catalysed by argininosuccinate synthase: RDV84_22890.
8) N-(L-Arginino)succinate => L-Arginine + Fumarate. N-(L-Arginino)succinate <=> Fumarate + L-Arginine (R01086, EC 4.3.2.1). Catalysed by argininosuccinate lyase: argH (RDV84_22860).

## Shikimate pathway, phosphoenolpyruvate + erythrose-4P => chorismate (module M00022, complete in this genome)
1) Phosphoenolpyruvate + D-Erythrose 4-phosphate => 2-Dehydro-3-deoxy-D-arabino-heptonate 7-phosphate. Phosphoenolpyruvate + D-Erythrose 4-phosphate + H2O <=> 2-Dehydro-3-deoxy-D-arabino-heptonate 7-phosphate + Orthophosphate (R01826, EC 2.5.1.54). Catalysed by 3-deoxy-7-phosphoheptulonate synthase: RDV84_14120.
2) 2-Dehydro-3-deoxy-D-arabino-heptonate 7-phosphate => 3-Dehydroquinate. 2-Dehydro-3-deoxy-D-arabino-heptonate 7-phosphate <=> 3-Dehydroquinate + Orthophosphate (R03083, EC 4.2.3.4). Catalysed by 3-dehydroquinate synthase: aroB (RDV84_00970).
3) 3-Dehydroquinate => 3-Dehydroshikimate. 3-Dehydroquinate <=> 3-Dehydroshikimate + H2O (R03084, EC 4.2.1.10). Catalysed by 3-dehydroquinate dehydratase I: RDV84_22540; 3-dehydroquinate dehydratase II: aroQ (RDV84_02670).
4) 3-Dehydroshikimate => Shikimate. Shikimate + NADP+ <=> 3-Dehydroshikimate + NADPH + H+ (R02413, EC 1.1.1.25). Catalysed by shikimate dehydrogenase: aroE (RDV84_08425).
5) Shikimate => Shikimate 3-phosphate. ATP + Shikimate <=> ADP + Shikimate 3-phosphate (R02412, EC 2.7.1.71). Catalysed by shikimate kinase: RDV84_00965.
6) Shikimate 3-phosphate => 5-O-(1-Carboxyvinyl)-3-phosphoshikimate. Phosphoenolpyruvate + Shikimate 3-phosphate <=> Orthophosphate + 5-O-(1-Carboxyvinyl)-3-phosphoshikimate (R03460, EC 2.5.1.19). Catalysed by 3-phosphoshikimate 1-carboxyvinyltransferase: aroA (RDV84_17555).
7) 5-O-(1-Carboxyvinyl)-3-phosphoshikimate => Chorismate. 5-O-(1-Carboxyvinyl)-3-phosphoshikimate <=> Chorismate + Orthophosphate (R01714, EC 4.2.3.5). Catalysed by chorismate synthase: aroC (RDV84_21480).

## Tryptophan biosynthesis, chorismate => tryptophan (module M00023, complete in this genome)
1) Chorismate => Anthranilate. Chorismate + Ammonia <=> Anthranilate + Pyruvate + H2O (R00985, EC 4.1.3.27). Catalysed by anthranilate synthase component I: trpE (RDV84_11620); anthranilate synthase component II: RDV84_11680. Alternatively: Chorismate + L-Glutamine <=> Anthranilate + Pyruvate + L-Glutamate (R00986, EC 4.1.3.27). Catalysed by anthranilate synthase component I: trpE; anthranilate synthase component II: RDV84_11680.
2) Anthranilate => N-(5-Phospho-D-ribosyl)anthranilate. N-(5-Phospho-D-ribosyl)anthranilate + Diphosphate <=> Anthranilate + 5-Phospho-alpha-D-ribose 1-diphosphate (R01073, EC 2.4.2.18). Catalysed by anthranilate phosphoribosyltransferase: trpD (RDV84_11685).
3) N-(5-Phospho-D-ribosyl)anthranilate <=> 1-(2-Carboxyphenylamino)-1-deoxy-D-ribulose 5-phosphate (R03509, EC 5.3.1.24). Catalysed by phosphoribosylanthranilate isomerase: RDV84_21455.
4) 1-(2-Carboxyphenylamino)-1-deoxy-D-ribulose 5-phosphate => Indoleglycerol phosphate. 1-(2-Carboxyphenylamino)-1-deoxy-D-ribulose 5-phosphate <=> Indoleglycerol phosphate + CO2 + H2O (R03508, EC 4.1.1.48). Catalysed by indole-3-glycerol phosphate synthase: trpC (RDV84_11695).
5) Indoleglycerol phosphate => L-Tryptophan. L-Serine + Indoleglycerol phosphate <=> L-Tryptophan + D-Glyceraldehyde 3-phosphate + H2O (R02722, EC 4.2.1.20). Catalysed by tryptophan synthase alpha chain: trpA (RDV84_21445); tryptophan synthase beta chain: trpB (RDV84_21450).

## Glycolysis, core module involving three-carbon compounds (module M00002, complete in this genome)
1) Glycerone phosphate <=> D-Glyceraldehyde 3-phosphate. D-Glyceraldehyde 3-phosphate <=> Glycerone phosphate (R01015, EC 5.3.1.1). Catalysed by triosephosphate isomerase (TIM): tpiA (RDV84_21410).
2) D-Glyceraldehyde 3-phosphate <=> 3-Phospho-D-glyceroyl phosphate. D-Glyceraldehyde 3-phosphate + Orthophosphate + NAD+ <=> 3-Phospho-D-glyceroyl phosphate + NADH + H+ (R01061, EC 1.2.1.12). Catalysed by glyceraldehyde 3-phosphate dehydrogenase (phosphorylating): gap (RDV84_01795).
3) 3-Phospho-D-glyceroyl phosphate <=> 3-Phospho-D-glycerate. ATP + 3-Phospho-D-glycerate <=> ADP + 3-Phospho-D-glyceroyl phosphate (R01512, EC 2.7.2.3). Catalysed by phosphoglycerate kinase: RDV84_01735.
4) 3-Phospho-D-glycerate <=> 2-Phospho-D-glycerate. 2-Phospho-D-glycerate <=> 3-Phospho-D-glycerate (R01518, EC 5.4.2.12). Catalysed by 2,3-bisphosphoglycerate-independent phosphoglycerate mutase: gpmI (RDV84_05245).
5) 2-Phospho-D-glycerate <=> Phosphoenolpyruvate. 2-Phospho-D-glycerate <=> Phosphoenolpyruvate + H2O (R00658, EC 4.2.1.11). Catalysed by enolase 1/2/3: eno (RDV84_24750).
6) Phosphoenolpyruvate => Pyruvate. ATP + Pyruvate <=> ADP + Phosphoenolpyruvate (R00200, EC 2.7.1.40). Catalysed by pyruvate kinase: pyk (RDV84_01710).

## Pentose phosphate pathway, non-oxidative phase, fructose-6P => ribose-5P (module M00007, complete in this genome)
1) D-Fructose 6-phosphate + D-Glyceraldehyde 3-phosphate <=> D-Erythrose 4-phosphate + D-Xylulose 5-phosphate (R01067, EC 2.2.1.1). Catalysed by transketolase: tkt (RDV84_01855).
2) D-Erythrose 4-phosphate + D-Fructose 6-phosphate <=> Sedoheptulose 7-phosphate + D-Glyceraldehyde 3-phosphate. Sedoheptulose 7-phosphate + D-Glyceraldehyde 3-phosphate <=> D-Erythrose 4-phosphate + D-Fructose 6-phosphate (R08575, EC 2.2.1.2). Catalysed by transaldolase: tal (RDV84_08955).
3) Sedoheptulose 7-phosphate + D-Glyceraldehyde 3-phosphate <=> D-Ribose 5-phosphate + D-Xylulose 5-phosphate (R01641, EC 2.2.1.1). Catalysed by transketolase: tkt.
4) D-Xylulose 5-phosphate <=> D-Ribulose 5-phosphate. D-Ribulose 5-phosphate <=> D-Xylulose 5-phosphate (R01529, EC 5.1.3.1). Catalysed by ribulose-phosphate 3-epimerase: rpe (RDV84_11605).
5) D-Ribulose 5-phosphate <=> D-Ribose 5-phosphate. D-Ribose 5-phosphate <=> D-Ribulose 5-phosphate (R01056, EC 5.3.1.6). Catalysed by ribose 5-phosphate isomerase A: rpiA (RDV84_02145).

## Citrate cycle, first carbon oxidation, oxaloacetate => 2-oxoglutarate (module M00010, complete in this genome)
1) Oxaloacetate + Acetyl-CoA => Citrate. Citrate + CoA <=> Acetyl-CoA + H2O + Oxaloacetate (R00351, EC 2.3.3.1, 2.3.3.5). Catalysed by citrate synthase: RDV84_01935; 2-methylcitrate synthase: prpC (RDV84_00065).
2) Citrate => Isocitrate. Citrate <=> cis-Aconitate + H2O (R01325, EC 4.2.1.3). Catalysed by aconitate hydratase 2 / 2-methylisocitrate dehydratase: acnB (RDV84_20760); aconitate hydratase A / 2-methylisocitrate dehydratase: acnA (RDV84_20775). Then: Isocitrate <=> cis-Aconitate + H2O (R01900, EC 4.2.1.3). Catalysed by aconitate hydratase 2 / 2-methylisocitrate dehydratase: acnB; aconitate hydratase A / 2-methylisocitrate dehydratase: acnA. Alternatively: Citrate <=> Isocitrate (R01324, EC 4.2.1.3). Catalysed by aconitate hydratase 2 / 2-methylisocitrate dehydratase: acnB; aconitate hydratase A / 2-methylisocitrate dehydratase: acnA.
3) Isocitrate => 2-Oxoglutarate. Isocitrate + NADP+ <=> Oxalosuccinate + NADPH + H+ (R01899, EC 1.1.1.42). Catalysed by isocitrate dehydrogenase: icd (RDV84_06680). Then: Oxalosuccinate <=> 2-Oxoglutarate + CO2 (R00268, EC 1.1.1.42). Catalysed by isocitrate dehydrogenase: icd. Alternatively: Isocitrate + NADP+ <=> 2-Oxoglutarate + CO2 + NADPH + H+ (R00267, EC 1.1.1.42). Catalysed by isocitrate dehydrogenase: icd. Alternatively: Isocitrate + NAD+ <=> 2-Oxoglutarate + CO2 + NADH + H+ (R00709, EC 1.1.1.41). Catalysed by isocitrate dehydrogenase (NAD+): RDV84_23995.

## Proline biosynthesis, glutamate => proline (module M00015, complete in this genome)
1) L-Glutamate => L-Glutamyl 5-phosphate. ATP + L-Glutamate <=> ADP + L-Glutamyl 5-phosphate (R00239, EC 2.7.2.11). Catalysed by glutamate 5-kinase: proB (RDV84_22855).
2) L-Glutamyl 5-phosphate => L-Glutamate 5-semialdehyde. L-Glutamate 5-semialdehyde + Orthophosphate + NADP+ <=> L-Glutamyl 5-phosphate + NADPH + H+ (R03313, EC 1.2.1.41). Catalysed by glutamate-5-semialdehyde dehydrogenase: RDV84_22850.
3) L-Glutamate 5-semialdehyde => (S)-1-Pyrroline-5-carboxylate. L-Glutamate 5-semialdehyde <=> (S)-1-Pyrroline-5-carboxylate + H2O (R03314). Non-enzymatic.
4) (S)-1-Pyrroline-5-carboxylate => L-Proline. L-Proline + NADP+ <=> (S)-1-Pyrroline-5-carboxylate + NADPH + H+ (R01251, EC 1.5.1.2). Catalysed by pyrroline-5-carboxylate reductase: proC (RDV84_00920).

## Cysteine biosynthesis, homocysteine + serine => cysteine (module M00338, complete in this genome)
1) L-Serine + L-Homocysteine => L-Cystathionine. L-Serine + L-Homocysteine <=> L-Cystathionine + H2O (R01290, EC 4.2.1.22). Catalysed by cystathionine beta-synthase: RDV84_11780.
2) L-Cystathionine => L-Cysteine. L-Cystathionine + H2O <=> L-Cysteine + Ammonia + 2-Oxobutanoate (R01001, EC 4.4.1.1). Catalysed by cystathionine gamma-lyase: RDV84_11785.

## Phenylalanine biosynthesis, chorismate => phenylpyruvate => phenylalanine (module M00024, partly present)
1) Chorismate <=> Prephenate (R01715, EC 5.4.99.5). Catalysed by chorismate mutase: aroQ (RDV84_17920); chorismate mutase / prephenate dehydratase: pheA (RDV84_17545).
2) Prephenate => Phenylpyruvate. Prephenate <=> Phenylpyruvate + H2O + CO2 (R01373, EC 4.2.1.51). Catalysed by chorismate mutase / prephenate dehydratase: pheA.
3) Phenylpyruvate => L-Phenylalanine. L-Phenylalanine + 2-Oxoglutarate <=> Phenylpyruvate + L-Glutamate (R00694, EC 2.6.1.1, 2.6.1.9). Catalysed by aspartate aminotransferase: RDV84_14190; histidinol-phosphate aminotransferase: hisC.

## Isoleucine biosynthesis, pyruvate => 2-oxobutanoate (module M00535, partly present)
1) Pyruvate => (R)-2-Methylmalate. Reaction R07399. No gene is listed for this step.
2) (R)-2-Methylmalate => 2-Methylmaleate. (R)-2-Methylmalate <=> 2-Methylmaleate + H2O (R03896, EC 4.2.1.35). Catalysed by 3-isopropylmalate/(R)-2-methylmalate dehydratase large subunit: leuC (RDV84_02450); 3-isopropylmalate/(R)-2-methylmalate dehydratase small subunit: leuD (RDV84_02455).
3) 2-Methylmaleate => D-erythro-3-Methylmalate. 2-Methylmaleate + H2O <=> D-erythro-3-Methylmalate (R03898, EC 4.2.1.35). Catalysed by 3-isopropylmalate/(R)-2-methylmalate dehydratase large subunit: leuC; 3-isopropylmalate/(R)-2-methylmalate dehydratase small subunit: leuD.
4) D-erythro-3-Methylmalate => 2-Oxobutanoate. 2-Oxobutanoate + CO2 + NADH + H+ <=> D-erythro-3-Methylmalate + NAD+ (R00994, EC 1.1.1.85). Catalysed by 3-isopropylmalate dehydrogenase: leuB (RDV84_02460).

## Serine biosynthesis, glycerate-3P => serine (module M00020, partly present)
1) 3-Phospho-D-glycerate <=> 3-Phosphonooxypyruvate. 3-Phospho-D-glycerate + NAD+ <=> 3-Phosphonooxypyruvate + NADH + H+ (R01513, EC 1.1.1.95). Catalysed by D-3-phosphoglycerate dehydrogenase / 2-oxoglutarate reductase: serA (RDV84_25405).
2) 3-Phosphonooxypyruvate <=> O-Phospho-L-serine. O-Phospho-L-serine + 2-Oxoglutarate <=> 3-Phosphonooxypyruvate + L-Glutamate (R04173, EC 2.6.1.52). Catalysed by phosphoserine aminotransferase: serC (RDV84_17540).
3) O-Phospho-L-serine => L-Serine. Reaction R00582. No gene is listed for this step.

## Further reactions
* 2,3,4,5-Tetrahydrodipicolinate => LL-2,6-Diaminoheptanedioate. LL-2,6-Diaminoheptanedioate + 2-Oxoglutarate <=> 2,3,4,5-Tetrahydrodipicolinate + L-Glutamate + H2O (R07613, EC 2.6.1.83). Catalysed by LL-diaminopimelate aminotransferase: RDV84_09220.
* L-Threonine => 2-Oxobutanoate. L-Threonine <=> 2-Oxobutanoate + Ammonia (R00996, EC 4.3.1.19). Catalysed by threonine dehydratase: RDV84_02440, RDV84_07425.
* L-Methionine => S-Adenosyl-L-methionine. Orthophosphate + Diphosphate + S-Adenosyl-L-methionine <=> ATP + L-Methionine + H2O (R00177, EC 2.5.1.6). Catalysed by S-adenosylmethionine synthetase: metK (RDV84_01430).
* N-Acetylornithine => L-Ornithine. N-Acetylornithine + H2O <=> Acetate + L-Ornithine (R00669, EC 3.5.1.16). Catalysed by acetylornithine deacetylase: RDV84_22885.
* L-Arginine => L-Ornithine + Urea. L-Arginine + H2O <=> L-Ornithine + Urea (R00551, EC 3.5.3.1). Catalysed by arginase: rocF (RDV84_11425), rocF (RDV84_16520).
* O-Phospho-L-homoserine => L-Threonine. O-Phospho-L-homoserine + H2O <=> L-Threonine + Orthophosphate (R01466, EC 4.2.3.1). Catalysed by threonine synthase: thrC (RDV84_02405).
* D-Fructose 6-phosphate <=> D-Fructose 1,6-bisphosphate. ATP + D-Fructose 6-phosphate <=> ADP + D-Fructose 1,6-bisphosphate (R00756, EC 2.7.1.11). Catalysed by ATP-dependent phosphofructokinase / diphosphate-dependent phosphofructokinase: RDV84_02275.
* D-Fructose 1,6-bisphosphate <=> D-Glyceraldehyde 3-phosphate. D-Fructose 1,6-bisphosphate <=> Glycerone phosphate + D-Glyceraldehyde 3-phosphate (R01068, EC 4.1.2.13). Catalysed by fructose-bisphosphate aldolase, class I: RDV84_01695.
* 3-(4-Hydroxyphenyl)pyruvate => L-Tyrosine. L-Tyrosine + 2-Oxoglutarate <=> 3-(4-Hydroxyphenyl)pyruvate + L-Glutamate (R00734, EC 2.6.1.1, 2.6.1.9). Catalysed by aspartate aminotransferase: RDV84_14190; histidinol-phosphate aminotransferase: hisC.
* L-Arogenate => L-Phenylalanine. L-Arogenate <=> L-Phenylalanine + H2O + CO2 (R00691, EC 4.2.1.51). Catalysed by chorismate mutase / prephenate dehydratase: pheA.
* O-Acetyl-L-serine + Hydrogen sulfide => L-Cysteine. O-Acetyl-L-serine + Hydrogen sulfide <=> L-Cysteine + Acetate (R00897, EC 2.5.1.47). Catalysed by cysteine synthase: cysK (RDV84_00620), cysK (RDV84_01680).
* D-Ribose 5-phosphate => 5-Phospho-alpha-D-ribose 1-diphosphate. ATP + D-Ribose 5-phosphate <=> AMP + 5-Phospho-alpha-D-ribose 1-diphosphate (R01049, EC 2.7.6.1). Catalysed by ribose-phosphate pyrophosphokinase: RDV84_13875.
* L-Aspartate 4-semialdehyde => L-2,4-Diaminobutanoate. L-Glutamate + L-Aspartate 4-semialdehyde <=> 2-Oxoglutarate + L-2,4-Diaminobutanoate (R06977, EC 2.6.1.76). Catalysed by diaminobutyrate-2-oxoglutarate transaminase: ectB (RDV84_21615).
* 3-Methyl-2-oxobutanoic acid => alpha-Isopropylmalate. alpha-Isopropylmalate + CoA <=> Acetyl-CoA + 3-Methyl-2-oxobutanoic acid + H2O (R01213, EC 2.3.3.13). Catalysed by 2-isopropylmalate synthase: RDV84_02445.
* alpha-Isopropylmalate => (2R,3S)-3-Isopropylmalate. (2R,3S)-3-Isopropylmalate <=> alpha-Isopropylmalate (R10170, EC 4.2.1.33). Catalysed by 3-isopropylmalate/(R)-2-methylmalate dehydratase large subunit: leuC; 3-isopropylmalate/(R)-2-methylmalate dehydratase small subunit: leuD.
* (2R,3S)-3-Isopropylmalate => 4-Methyl-2-oxopentanoate. (2R,3S)-3-Isopropylmalate + NAD+ <=> 4-Methyl-2-oxopentanoate + CO2 + NADH + H+ (R10052, EC 1.1.1.85). Catalysed by 3-isopropylmalate dehydrogenase: leuB.
* L-Aspartate <=> Oxaloacetate. L-Aspartate + 2-Oxoglutarate <=> Oxaloacetate + L-Glutamate (R00355, EC 2.6.1.1). Catalysed by aspartate aminotransferase: RDV84_14190.
* L-Aspartate => L-Asparagine. ATP + L-Aspartate + L-Glutamine + H2O <=> AMP + Diphosphate + L-Asparagine + L-Glutamate (R00578, EC 6.3.5.4). Catalysed by asparagine synthase (glutamine-hydrolysing): asnB (RDV84_15950), asnB (RDV84_17225), asnB (RDV84_23085).
* L-Glutamate => L-Glutamine. ATP + L-Glutamate + Ammonia <=> ADP + Orthophosphate + L-Glutamine (R00253, EC 6.3.1.2). Catalysed by glutamine synthetase: glnA (RDV84_07760).
* L-Glutamine => L-Glutamate. 2 L-Glutamate + NADP+ <=> L-Glutamine + 2-Oxoglutarate + NADPH + H+ (R00114, EC 1.4.1.13). Catalysed by glutamate synthase (NADPH) large chain: gltB (RDV84_06140); glutamate synthase (NADPH) small chain: RDV84_06145.
* Glycine <=> L-Serine. 5,10-Methylenetetrahydrofolate + Glycine + H2O <=> Tetrahydrofolate + L-Serine (R00945, EC 2.1.2.1). Catalysed by glycine hydroxymethyltransferase: glyA (RDV84_12175).
* L-Serine => Pyruvate. L-Serine <=> Pyruvate + Ammonia (R00220, EC 4.3.1.17, 4.3.1.19). Catalysed by L-serine dehydratase: RDV84_01030; threonine dehydratase: RDV84_02440, RDV84_07425.
* 2-Oxoglutarate <=> L-Glutamate. L-Alanine + 2-Oxoglutarate <=> Pyruvate + L-Glutamate (R00258, EC 2.6.1.2). Catalysed by alanine-synthesizing transaminase: RDV84_09330.
* (S)-1-Pyrroline-5-carboxylate => L-Proline. L-Proline + NAD+ <=> (S)-1-Pyrroline-5-carboxylate + NADH + H+ (R01248, EC 1.5.1.2). Catalysed by pyrroline-5-carboxylate reductase: proC.
* O-Phospho-L-serine => L-Cysteine. O-Phospho-L-serine + Hydrogen sulfide <=> L-Cysteine + Orthophosphate (R07274, EC 2.5.1.47). Catalysed by cysteine synthase: cysK.
* L-Phenylalanine => L-Tyrosine. Tetrahydrobiopterin + L-Phenylalanine + Oxygen <=> Dihydrobiopterin + L-Tyrosine + H2O (R01795, EC 1.14.16.1). Catalysed by phenylalanine-4-hydroxylase: phhA (RDV84_07270).
* L-Histidinol => L-Histidine. L-Histidinol + 2 NAD+ + H2O <=> L-Histidine + 2 NADH + 2 H+ (R01158, EC 1.1.1.23). Catalysed by histidinol dehydrogenase: hisD.
* L-Leucine <=> 4-Methyl-2-oxopentanoate. L-Leucine + 2-Oxoglutarate <=> 4-Methyl-2-oxopentanoate + L-Glutamate (R01090, EC 2.6.1.42). Catalysed by branched-chain amino acid aminotransferase: RDV84_01520, RDV84_02435.

## Modules complete in this genome
* Lysine biosynthesis, DAP aminotransferase pathway, aspartate => lysine (M00527)
* Valine/isoleucine biosynthesis, pyruvate => valine / 2-oxobutanoate => isoleucine (M00019)
* Shikimate pathway, phosphoenolpyruvate + erythrose-4P => chorismate (M00022)
* Tryptophan biosynthesis, chorismate => tryptophan (M00023)
* Histidine biosynthesis, PRPP => histidine (M00026)
* Ornithine biosynthesis, glutamate => ornithine (M00028)
* Cysteine biosynthesis, homocysteine + serine => cysteine (M00338)
* Citrate cycle, first carbon oxidation, oxaloacetate => 2-oxoglutarate (M00010)
* Glycolysis, core module involving three-carbon compounds (M00002)
* PRPP biosynthesis, ribose-5P => PRPP (M00005)
* Pentose phosphate pathway, non-oxidative phase, fructose-6P => ribose-5P (M00007)
* Proline biosynthesis, glutamate => proline (M00015)
* Lysine biosynthesis, succinyl-DAP pathway, aspartate => lysine (M00016)
* Methionine biosynthesis, aspartate => homoserine => methionine (M00017)
* Threonine biosynthesis, aspartate => homoserine => threonine (M00018)
* Isoleucine biosynthesis, threonine => 2-oxobutanoate => isoleucine (M00570)
* Leucine biosynthesis, 2-oxoisovalerate => 2-oxoisocaproate (M00432)
* Arginine biosynthesis, glutamate => acetylcitrulline => arginine (M00845)
